One subsystem of Model Exported from COBRA Toolbox (emilpaulitz/PCM), a genome-scale metabolic model of Arabidopsis thaliana: 12 reactions and 44 genes.

reaction | equation | compartment | EC | gene rule | PMID
L-aspartate:oxygen oxidoreductase | O2, oxygen + Aspartate => Hydrogen peroxide + iminoaspartate | chloroplast | 1.4.3.16 | AO or lcl_NC_003076.8_prot_NP_568304.1_2504 | -
NADPH:NAD+ oxidoreductase | NAD+ + NADPH <=> NADH + NADP+ | chloroplast | 1.6.1.1, 1.6.1.2, 1.6.1.3 | - | -
NAD+ phosphohydrolase | H2O, water + NAD+ => Adenosine 5-monophosphate + 2 H+, proton + Nicotinamide D-ribonucleotide | chloroplast | 3.6.1.22, 3.6.1.9 | NUDX19 | -
nicotinamide amidohydrolase | H2O, water + H+, proton + Nicotinamide => Ammonia + Nicotinate | chloroplast | 3.5.1.19 | GRMZM2G022192_T01.CDS or GRMZM5G819320_T01.CDS or GRMZM2G022192_T03.CDS or GRMZM5G819320_T02.CDS or GRMZM2G022192_T02.CDS or GRMZM2G443495_T02.CDS or GRMZM2G053466_T07.CDS or GRMZM2G169087_T01.CDS or GRMZM2G117614_T01.CDS or GRMZM2G053466_T08.CDS or GRMZM2G117614_T04.CDS or GRMZM2G111309_T01.CDS or GRMZM2G053466_T04.CDS or GRMZM2G443495_T04.CDS or GRMZM2G443495_T05.CDS or GRMZM2G159542_T02.CDS or GRMZM2G117614_T03.CDS or GRMZM2G443495_T01.CDS or GRMZM2G053466_T03.CDS or GRMZM2G159542_T01.CDS or GRMZM2G053466_T01.CDS or GRMZM2G053466_T02.CDS or GRMZM2G103825_T01.CDS or GRMZM2G023023_T01.CDS or GRMZM2G053466_T06.CDS or GRMZM2G443495_T03.CDS or GRMZM2G117614_T02.CDS or GRMZM2G053466_T05.CDS | -
5-phospho-alpha-D-ribose 1-diphosphate:nicotinate ligase (ADP, diphosphate-forming) | H2O, water + Adenosine 5-triphosphate + 5-Phosphoribosyl 1-pyrophosphate + Nicotinate => Adenosine 5-diphosphate + Orthophosphate + Diphosphate, Pyrophosphate + H+, proton + Nicotinic acid ribonucleotide | chloroplast | 6.3.4.21 | Potri.007G045400 or Potri.005G139800 | -
ATP:nicotinamide-nucleotide adenylyltransferase | Adenosine 5-triphosphate + H+, proton + Nicotinamide D-ribonucleotide => NAD+ + Diphosphate, Pyrophosphate | chloroplast | 2.7.7.1, 2.7.7.18 | unknown gene | -
ATP:nicotinamide-nucleotide adenylyltransferase | Adenosine 5-triphosphate + H+, proton + Nicotinic acid ribonucleotide => Diphosphate, Pyrophosphate + Deamino-NAD+ | chloroplast | 2.7.7.1, 2.7.7.18 | Potri.005G032300 or Potri.013G021900 or Potri.T047200 | -
deamino-NAD+ nucleotidohydrolase | H2O, water + Deamino-NAD+ => Adenosine 5-monophosphate + 2 H+, proton + Nicotinic acid ribonucleotide | chloroplast | 3.6.1.22, 3.6.1.9 | NUDX19 | -
deamido-NAD+:ammonia ligase (AMP-forming) | Adenosine 5-triphosphate + Ammonia + Deamino-NAD+ => NAD+ + Diphosphate, Pyrophosphate + Adenosine 5-monophosphate + H+, proton | chloroplast | 6.3.1.5, 6.3.5.1 | unknown gene | -
deamido-NAD+:L-glutamine amido-ligase (AMP-forming) | H2O, water + Adenosine 5-triphosphate + Glutamine + Deamino-NAD+ => NAD+ + Diphosphate, Pyrophosphate + Adenosine 5-monophosphate + Glutamate + H+, proton | chloroplast | 6.3.5.1 | Potri.003G143700 or Potri.001G087400 | -
NADP+ 2'-phosphohydrolase | H2O, water + NADP+ => NAD+ + Orthophosphate | chloroplast | 3.1.3.108 | GRMZM5G839422_T01.CDS or GRMZM2G110063_T01.CDS or GRMZM2G110063_T02.CDS | -
succinate-semialdehyde:NAD+ oxidoreductase | H2O, water + NAD+ + Succinate semialdehyde => NADH + H+, proton + Succinate | chloroplast | 1.2.1.16, 1.2.1.24 | Potri.016G102000 or Potri.010G174000 or Potri.008G081900 | -

Genes: AO, lcl_NC_003076.8_prot_NP_568304.1_2504, NUDX19, GRMZM5G839422_T01.CDS, GRMZM2G110063_T01.CDS, GRMZM2G110063_T02.CDS, GRMZM2G022192_T01.CDS, GRMZM5G819320_T01.CDS, GRMZM2G022192_T03.CDS, GRMZM5G819320_T02.CDS, GRMZM2G022192_T02.CDS, GRMZM2G443495_T02.CDS, GRMZM2G053466_T07.CDS, GRMZM2G169087_T01.CDS, GRMZM2G117614_T01.CDS, GRMZM2G053466_T08.CDS, GRMZM2G117614_T04.CDS, GRMZM2G111309_T01.CDS, GRMZM2G053466_T04.CDS, GRMZM2G443495_T04.CDS, GRMZM2G443495_T05.CDS, GRMZM2G159542_T02.CDS, GRMZM2G117614_T03.CDS, GRMZM2G443495_T01.CDS, GRMZM2G053466_T03.CDS, GRMZM2G159542_T01.CDS, GRMZM2G053466_T01.CDS, GRMZM2G053466_T02.CDS, GRMZM2G103825_T01.CDS, GRMZM2G023023_T01.CDS, GRMZM2G053466_T06.CDS, GRMZM2G443495_T03.CDS, GRMZM2G117614_T02.CDS, GRMZM2G053466_T05.CDS, Potri.016G102000, Potri.010G174000, Potri.008G081900, Potri.003G143700, Potri.001G087400, Potri.007G045400, Potri.005G139800, Potri.005G032300, Potri.013G021900, Potri.T047200

Subsystem: Nicotinate and nicotinamide metabolism